One subsystem of Pantoea.dispersa_16_model (LanCong07/maize), a genome-scale metabolic model of Pantoea dispersa: 8 reactions and 3 genes.
The model file names no subsystems; reactions are grouped by the subsystem or pathway that their identifiers have in BiGG, VMH, KEGG or MetaCyc, so a group may be only a fragment of its pathway.

1. ATP synthase (four protons for one ATP) (periplasm), EC 3.6.3.14
   ADP [cytosol] + 4 H+ [periplasm] + Phosphate [cytosol] <-> ATP [cytosol] + H2O [cytosol] + 3 H+ [cytosol]

2. Cytochrome oxidase bo3 (ubiquinol-8: 4 protons) (periplasm)
   4 H+ [cytosol] + 0.5 O2 [cytosol] + Ubiquinol-8 [cytosol] -> H2O [cytosol] + 4 H+ [periplasm] + Ubiquinone-8 [cytosol]

3. Formate dehydrogenase (quinone-8) (periplasm)
   Formate [periplasm] + 2 H+ [cytosol] + Ubiquinone-8 [cytosol] -> CO2 [periplasm] + H+ [periplasm] + Ubiquinol-8 [cytosol]
   Genes: bin1_fa_5

4. Formate Dehydrogenase (menaquinone-8) (periplasm)
   Formate [periplasm] + 2 H+ [cytosol] + Menaquinone 8 [cytosol] -> CO2 [periplasm] + H+ [periplasm] + Menaquinol 8 [cytosol]
   Genes: bin1_fa_5

5. NADH dehydrogenase (ubiquinone-8 & 3 protons) (periplasm), EC 1.6.5.3
   4 H+ [cytosol] + NADH [cytosol] + Ubiquinone-8 [cytosol] -> 3 H+ [periplasm] + NAD+ [cytosol] + Ubiquinol-8 [cytosol]
   Genes: bin1_fa_13

6. NADH dehydrogenase (menaquinone-8 & 3 protons) (periplasm), EC 1.6.5.3
   4 H+ [cytosol] + Menaquinone 8 [cytosol] + NADH [cytosol] -> 3 H+ [periplasm] + Menaquinol 8 [cytosol] + NAD+ [cytosol]
   Genes: bin1_fa_13

7. NADH dehydrogenase (demethylmenaquinone-8 & 3 protons) (periplasm), EC 1.6.5.3
   2-Demethylmenaquinone 8 [cytosol] + 4 H+ [cytosol] + NADH [cytosol] -> 2-Demethylmenaquinol 8 [cytosol] + 3 H+ [periplasm] + NAD+ [cytosol]
   Genes: bin1_fa_13

8. Nitrite Reductase (NADH), EC 1.7.1.15, 1.7.1.4
   5 H+ + 3 NADH + Nitrite -> 2 H2O + 3 NAD+ + Ammonium  (cytosol)
   Genes: bin1_fa_25

Subsystem: Oxidative Phosphorylation